AGORA2 Escherichia coli KTE65: Transport, periplasmatic (part 6 of 6)
Organism: Escherichia coli KTE65
1135 reactions.

reaction | equation | compartment | EC | gene rule | PMID
selenite diffusion extracellular to periplasm | selenite [extracellular space] ⇌ selenite [periplasm] | several | - | - | -
selenate diffusion extracellular to periplasm | selenate [extracellular space] ⇌ selenate [periplasm] | several | - | - | -
D-serine diffusion extracellular to periplasm | D-serine [extracellular space] ⇌ D-serine [periplasm] | several | - | - | -
d_Serine transport via proton symport, periplasmatic | proton [periplasm] + D-serine [periplasm] ⇌ proton [cytosol] + D-serine [cytosol] | several | - | - | -
L-serine diffusion extracellular to periplasm | L-serine [extracellular space] ⇌ L-serine [periplasm] | several | - | - | -
Major Facilitator (Mfs) Tcdb:2.A.18.8.1, periplasmatic | proton [periplasm] + L-serine [periplasm] → proton [cytosol] + L-serine [cytosol] | several | - | - | -
Major Facilitator (Mfs) Tcdb:2.A.1.44.1, periplasmatic | L-serine [periplasm] ⇌ L-serine [cytosol] | several | - | - | -
Nw 1689 Acyl Glucuronide diffusion extracellular to periplasm | Nw 1689 Acyl Glucuronide [extracellular space] ⇌ Nw 1689 Acyl Glucuronide [periplasm] | several | - | - | -
Glucuronate transport in via proton symport Nw 1689 Acyl Glucuronide, periplasmatic | proton [periplasm] + Nw 1689 Acyl Glucuronide [periplasm] → proton [cytosol] + Nw 1689 Acyl Glucuronide [cytosol] | several | - | - | -
beta-glucuronidase reaction product export Nw 1689 (N-Dealkylated Safinamide), periplasmatic | Nw 1689 (N-Dealkylated Safinamide) [cytosol] → Nw 1689 (N-Dealkylated Safinamide) [periplasm] | several | - | - | -
Nw 1689 (N-Dealkylated Safinamide) diffusion extracellular to periplasm | Nw 1689 (N-Dealkylated Safinamide) [extracellular space] ⇌ Nw 1689 (N-Dealkylated Safinamide) [periplasm] | several | - | - | -
Sulfathiazole Glucuronide diffusion extracellular to periplasm | Sulfathiazole Glucuronide [extracellular space] ⇌ Sulfathiazole Glucuronide [periplasm] | several | - | - | -
Glucuronate transport in via proton symport Sulfathiazole Glucuronide, periplasmatic | proton [periplasm] + Sulfathiazole Glucuronide [periplasm] → proton [cytosol] + Sulfathiazole Glucuronide [cytosol] | several | - | - | -
beta-glucuronidase reaction product export Sulfathiazole, periplasmatic | Sulfathiazole [cytosol] → Sulfathiazole [periplasm] | several | - | - | -
Sulfathiazole diffusion extracellular to periplasm | Sulfathiazole [extracellular space] ⇌ Sulfathiazole [periplasm] | several | - | - | -
Siroheme diffusion extracellular to periplasm | Siroheme [extracellular space] ⇌ Siroheme [periplasm] | several | - | - | -
Siroheme transport via ABC system, periplasmatic | ATP [cytosol] + Water [cytosol] + Siroheme [periplasm] → ADP [cytosol] + proton [cytosol] + hydrogenphosphate [cytosol] + Siroheme [cytosol] | several | - | - | -
simvastatin-acyl-glucuronide diffusion extracellular to periplasm | simvastatin-acyl-glucuronide [extracellular space] ⇌ simvastatin-acyl-glucuronide [periplasm] | several | - | - | -
Glucuronate transport in via proton symport simvastatin-acyl-glucuronide, periplasmatic | proton [periplasm] + simvastatin-acyl-glucuronide [periplasm] → proton [cytosol] + simvastatin-acyl-glucuronide [cytosol] | several | - | - | -
2-Sulfamoylacetylphenol Glucuronide diffusion extracellular to periplasm | 2-Sulfamoylacetylphenol Glucuronide [extracellular space] ⇌ 2-Sulfamoylacetylphenol Glucuronide [periplasm] | several | - | - | -
Glucuronate transport in via proton symport 2-Sulfamoylacetylphenol Glucuronide, periplasmatic | proton [periplasm] + 2-Sulfamoylacetylphenol Glucuronide [periplasm] → proton [cytosol] + 2-Sulfamoylacetylphenol Glucuronide [cytosol] | several | - | - | -
beta-glucuronidase reaction product export 2-Sulfamoylacetylphenol, periplasmatic | 2-Sulfamoylacetylphenol [cytosol] → 2-Sulfamoylacetylphenol [periplasm] | several | - | - | -
2-Sulfamoylacetylphenol diffusion extracellular to periplasm | 2-Sulfamoylacetylphenol [extracellular space] ⇌ 2-Sulfamoylacetylphenol [periplasm] | several | - | - | -
beta-glucuronidase reaction product export simvastatin dihydroxy acid form, periplasmatic | simvastatin dihydroxy acid form [cytosol] → simvastatin dihydroxy acid form [periplasm] | several | - | - | -
simvastatin dihydroxy acid form diffusion extracellular to periplasm | simvastatin dihydroxy acid form [extracellular space] ⇌ simvastatin dihydroxy acid form [periplasm] | several | - | - | -
SN38 glucuronide diffusion extracellular to periplasm | SN38 glucuronide [extracellular space] ⇌ SN38 glucuronide [periplasm] | several | - | - | -
Glucuronate transport in via proton symport SN38 glucuronide, periplasmatic | proton [periplasm] + SN38 glucuronide [periplasm] → proton [cytosol] + SN38 glucuronide [cytosol] | several | - | - | -
beta-glucuronidase reaction product export SN-38 (active metabolite of irinotecan), periplasmatic | SN-38 [cytosol] → SN-38 [periplasm] | several | - | - | -
SN-38 diffusion extracellular to periplasm | SN-38 [extracellular space] ⇌ SN-38 [periplasm] | several | - | - | -
sulfate diffusion extracellular to periplasm | sulfate [extracellular space] ⇌ sulfate [periplasm] | several | - | - | -
sulfate transport in via proton symport, periplasmatic | proton [periplasm] + sulfate [periplasm] ⇌ proton [cytosol] + sulfate [cytosol] | several | - | - | -
sulfate transport via ABC system, periplasmatic | ATP [cytosol] + Water [cytosol] + sulfate [periplasm] → ADP [cytosol] + proton [cytosol] + hydrogenphosphate [cytosol] + sulfate [cytosol] | several | 3.6.3.25 | - | -
Spermidine diffusion extracellular to periplasm | Spermidine [extracellular space] ⇌ Spermidine [periplasm] | several | - | - | -
spermidine transport via ABC system, periplasmatic | ATP [cytosol] + Water [cytosol] + Spermidine [periplasm] → ADP [cytosol] + proton [cytosol] + hydrogenphosphate [cytosol] + Spermidine [cytosol] | several | 3.6.3.31 | - | -
Sulfinpyrazone Glucuronide diffusion extracellular to periplasm | Sulfinpyrazone Glucuronide [extracellular space] ⇌ Sulfinpyrazone Glucuronide [periplasm] | several | - | - | -
Glucuronate transport in via proton symport Sulfinpyrazone Glucuronide, periplasmatic | proton [periplasm] + Sulfinpyrazone Glucuronide [periplasm] → proton [cytosol] + Sulfinpyrazone Glucuronide [cytosol] | several | - | - | -
Sulfinpyrazone Sulfone Glucuronide diffusion extracellular to periplasm | Sulfinpyrazone Sulfone Glucuronide [extracellular space] ⇌ Sulfinpyrazone Sulfone Glucuronide [periplasm] | several | - | - | -
Glucuronate transport in via proton symport Sulfinpyrazone Sulfone Glucuronide, periplasmatic | proton [periplasm] + Sulfinpyrazone Sulfone Glucuronide [periplasm] → proton [cytosol] + Sulfinpyrazone Sulfone Glucuronide [cytosol] | several | - | - | -
beta-glucuronidase reaction product export Sulfinpyrazone Sulfone, periplasmatic | Sulfinpyrazone Sulfone [cytosol] → Sulfinpyrazone Sulfone [periplasm] | several | - | - | -
Sulfinpyrazone Sulfone diffusion extracellular to periplasm | Sulfinpyrazone Sulfone [extracellular space] ⇌ Sulfinpyrazone Sulfone [periplasm] | several | - | - | -
beta-glucuronidase reaction product export Sulfinpyrazone, periplasmatic | Sulfinpyrazone [cytosol] → Sulfinpyrazone [periplasm] | several | - | - | -
Sulfinpyrazone diffusion extracellular to periplasm | Sulfinpyrazone [extracellular space] ⇌ Sulfinpyrazone [periplasm] | several | - | - | -
Sitagliptin M3 (Ether Glucuronide Conjugate Of A Hydroxylated Derivative) diffusion extracellular to periplasm | Sitagliptin M3 (Ether Glucuronide Conjugate Of A Hydroxylated Derivative) [extracellular space] ⇌ Sitagliptin M3 (Ether Glucuronide Conjugate Of A Hydroxylated Derivative) [periplasm] | several | - | - | -
Glucuronate transport in via proton symport Sitagliptin M3 (Ether Glucuronide Conjugate Of A Hydroxylated Derivative), periplasm... <Preview truncated at 128 characters> | proton [periplasm] + Sitagliptin M3 (Ether Glucuronide Conjugate Of A Hydroxylated Derivative) [periplasm] → proton [cytosol] + Sitagliptin M3 (Ether Glucuronide Conjugate Of A Hydroxylated Derivative) [cytosol] | several | - | - | -
Sitagliptin M4 (N-Carbomyl Glucuronide Conjugate) diffusion extracellular to periplasm | Sitagliptin M4 (N-Carbomyl Glucuronide Conjugate) [extracellular space] ⇌ Sitagliptin M4 (N-Carbomyl Glucuronide Conjugate) [periplasm] | several | - | - | -
Glucuronate transport in via proton symport Sitagliptin M4 (N-Carbomyl Glucuronide Conjugate), periplasmatic | proton [periplasm] + Sitagliptin M4 (N-Carbomyl Glucuronide Conjugate) [periplasm] → proton [cytosol] + Sitagliptin M4 (N-Carbomyl Glucuronide Conjugate) [cytosol] | several | - | - | -
beta-glucuronidase reaction product export Sitagliptin, periplasmatic | Sitagliptin [cytosol] → Sitagliptin [periplasm] | several | - | - | -
Sitagliptin diffusion extracellular to periplasm | Sitagliptin [extracellular space] ⇌ Sitagliptin [periplasm] | several | - | - | -
Stachyose diffusion extracellular to periplasm | Stachyose [extracellular space] ⇌ Stachyose [periplasm] | several | - | - | -
stachyose transport via ABC system (import), periplasmatic | ATP [cytosol] + Water [cytosol] + Stachyose [periplasm] → ADP [cytosol] + proton [cytosol] + hydrogenphosphate [cytosol] + Stachyose [cytosol] | several | - | - | -
Sucrose diffusion extracellular to periplasm | Sucrose [extracellular space] ⇌ Sucrose [periplasm] | several | - | - | -
sucrose transport via PEP:Pyr PTS, periplasmatic | Phosphoenolpyruvate [cytosol] + Sucrose [periplasm] → Pyruvate [cytosol] + Sucrose 6-phosphate [cytosol] | several | - | - | -
sulfoacetate diffusion extracellular to periplasm | sulfoacetate [extracellular space] ⇌ sulfoacetate [periplasm] | several | - | - | -
sulfoacetate transport via ABC system, periplasmatic | ATP [cytosol] + Water [cytosol] + sulfoacetate [periplasm] → ADP [cytosol] + proton [cytosol] + hydrogenphosphate [cytosol] + sulfoacetate [cytosol] | several | - | - | -
S-4-Hydroxywarfarin Glucuronate diffusion extracellular to periplasm | S-4-Hydroxywarfarin Glucuronate [extracellular space] ⇌ S-4-Hydroxywarfarin Glucuronate [periplasm] | several | - | - | -
Glucuronate transport in via proton symport S-4-Hydroxywarfarin Glucuronate, periplasmatic | S-4-Hydroxywarfarin Glucuronate [periplasm] + proton [periplasm] → S-4-Hydroxywarfarin Glucuronate [cytosol] + proton [cytosol] | several | - | - | -
beta-glucuronidase reaction product export S-4-Hydroxywarfarin, periplasmatic | S-4-Hydroxywarfarin [cytosol] → S-4-Hydroxywarfarin [periplasm] | several | - | - | -
S-4-Hydroxywarfarin diffusion extracellular to periplasm | S-4-Hydroxywarfarin [extracellular space] ⇌ S-4-Hydroxywarfarin [periplasm] | several | - | - | -
S-6-Hydroxywarfarin Glucuronate diffusion extracellular to periplasm | S-6-Hydroxywarfarin Glucuronate [extracellular space] ⇌ S-6-Hydroxywarfarin Glucuronate [periplasm] | several | - | - | -
Glucuronate transport in via proton symport S-6-Hydroxywarfarin Glucuronate, periplasmatic | S-6-Hydroxywarfarin Glucuronate [periplasm] + proton [periplasm] → S-6-Hydroxywarfarin Glucuronate [cytosol] + proton [cytosol] | several | - | - | -
beta-glucuronidase reaction product export S-6-Hydroxywarfarin, periplasmatic | S-6-Hydroxywarfarin [cytosol] → S-6-Hydroxywarfarin [periplasm] | several | - | - | -
S-6-Hydroxywarfarin diffusion extracellular to periplasm | S-6-Hydroxywarfarin [extracellular space] ⇌ S-6-Hydroxywarfarin [periplasm] | several | - | - | -
D-Tagaturonate diffusion extracellular to periplasm | D-Tagaturonate [extracellular space] ⇌ D-Tagaturonate [periplasm] | several | - | - | -
D-Tagaturonate transport via ABC system, periplasmatic | ATP [cytosol] + Water [cytosol] + D-Tagaturonate [periplasm] → ADP [cytosol] + proton [cytosol] + hydrogenphosphate [cytosol] + D-Tagaturonate [cytosol] | several | - | - | -
N-(2-Methyl-3-Chlorophenyl)-Anthranilic Acid diffusion extracellular to periplasm | N-(2-Methyl-3-Chlorophenyl)-Anthranilic Acid [extracellular space] ⇌ N-(2-Methyl-3-Chlorophenyl)-Anthranilic Acid [periplasm] | several | - | - | -
Glucuronate transport in via proton symport N-(2-Methyl-3-Chlorophenyl)-Anthranilic Acid, periplasmatic | proton [periplasm] + N-(2-Methyl-3-Chlorophenyl)-Anthranilic Acid [periplasm] → proton [cytosol] + N-(2-Methyl-3-Chlorophenyl)-Anthranilic Acid [cytosol] | several | - | - | -
Taurine diffusion extracellular to periplasm | Taurine [extracellular space] ⇌ Taurine [periplasm] | several | - | - | -
taurine transport via ABC system, periplasmatic | ATP [cytosol] + Water [cytosol] + Taurine [periplasm] → ADP [cytosol] + proton [cytosol] + hydrogenphosphate [cytosol] + Taurine [cytosol] | several | 3.6.3.36 | - | -
Taurocholate diffusion extracellular to periplasm | taurocholate [extracellular space] ⇌ taurocholate [periplasm] | several | - | - | -
taurochenodeoxycholate diffusion extracellular to periplasm | taurochenodeoxycholate [extracellular space] ⇌ taurochenodeoxycholate [periplasm] | several | - | - | -
Taurodeoxycholic acid diffusion extracellular to periplasm | Taurodeoxycholic acid [extracellular space] ⇌ Taurodeoxycholic acid [periplasm] | several | - | - | -
Troglitazone Glucuronide diffusion extracellular to periplasm | Troglitazone Glucuronide [extracellular space] ⇌ Troglitazone Glucuronide [periplasm] | several | - | - | -
Glucuronate transport in via proton symport Troglitazone Glucuronide, periplasmatic | proton [periplasm] + Troglitazone Glucuronide [periplasm] → proton [cytosol] + Troglitazone Glucuronide [cytosol] | several | - | - | -
beta-glucuronidase reaction product export Troglitazone, periplasmatic | Troglitazone [cytosol] → Troglitazone [periplasm] | several | - | - | -
Troglitazone diffusion extracellular to periplasm | Troglitazone [extracellular space] ⇌ Troglitazone [periplasm] | several | - | - | -
Tetrahydrofolate secretion, periplasmatic | 5,6,7,8-Tetrahydrofolate [cytosol] → 5,6,7,8-Tetrahydrofolate [periplasm] | several | - | - | -
5,6,7,8-Tetrahydrofolate diffusion extracellular to periplasm | 5,6,7,8-Tetrahydrofolate [extracellular space] ⇌ 5,6,7,8-Tetrahydrofolate [periplasm] | several | - | - | -
Thiamin diffusion extracellular to periplasm | Thiamin [extracellular space] ⇌ Thiamin [periplasm] | several | - | - | -
thiamine transport via ABC system, periplasmatic | ATP [cytosol] + Water [cytosol] + Thiamin [periplasm] → ADP [cytosol] + proton [cytosol] + hydrogenphosphate [cytosol] + Thiamin [cytosol] | several | - | - | -
Thiamine Transport in via Proton Antiport, periplasmatic | proton [cytosol] + Thiamin [periplasm] ⇌ proton [periplasm] + Thiamin [cytosol] | several | - | - | -
L-threonine diffusion extracellular to periplasm | L-threonine [extracellular space] ⇌ L-threonine [periplasm] | several | - | - | -
L-threonine reversible transport via proton symport, periplasmatic | proton [periplasm] + L-threonine [periplasm] ⇌ proton [cytosol] + L-threonine [cytosol] | several | - | - | -
beta-glucuronidase reaction product export thiomethyl-sulphoxide-conjugate-acetaminophen, periplasmatic | thiomethyl-sulphoxide-conjugate-acetaminophen [cytosol] → thiomethyl-sulphoxide-conjugate-acetaminophen [periplasm] | several | - | - | -
thiomethyl-sulphoxide-conjugate-acetaminophen diffusion extracellular to periplasm | thiomethyl-sulphoxide-conjugate-acetaminophen [extracellular space] ⇌ thiomethyl-sulphoxide-conjugate-acetaminophen [periplasm] | several | - | - | -
Thymidine diffusion extracellular to periplasm | Thymidine [extracellular space] ⇌ Thymidine [periplasm] | several | - | - | -
Thymidine Transport in via Proton Symport Reversible, periplasmatic | proton [periplasm] + Thymidine [periplasm] ⇌ proton [cytosol] + Thymidine [cytosol] | several | - | - | -
beta-glucuronidase reaction product export Tolfenamic Acid 1A, periplasmatic | Tolfenamic Acid 1A [cytosol] → Tolfenamic Acid 1A [periplasm] | several | - | - | -
Tolfenamic Acid 1A diffusion extracellular to periplasm | Tolfenamic Acid 1A [extracellular space] ⇌ Tolfenamic Acid 1A [periplasm] | several | - | - | -
beta-glucuronidase reaction product export Tolfenamic Acid 1B, periplasmatic | Tolfenamic Acid 1B [cytosol] → Tolfenamic Acid 1B [periplasm] | several | - | - | -
Tolfenamic Acid 1B diffusion extracellular to periplasm | Tolfenamic Acid 1B [extracellular space] ⇌ Tolfenamic Acid 1B [periplasm] | several | - | - | -
beta-glucuronidase reaction product export Tolfenamic Acid 1X, periplasmatic | Tolfenamic Acid 1X [cytosol] → Tolfenamic Acid 1X [periplasm] | several | - | - | -
Tolfenamic Acid 1X diffusion extracellular to periplasm | Tolfenamic Acid 1X [extracellular space] ⇌ Tolfenamic Acid 1X [periplasm] | several | - | - | -
beta-glucuronidase reaction product export Tolfenamic Acid 2A, periplasmatic | Tolfenamic Acid 2A [cytosol] → Tolfenamic Acid 2A [periplasm] | several | - | - | -
Tolfenamic Acid 2A diffusion extracellular to periplasm | Tolfenamic Acid 2A [extracellular space] ⇌ Tolfenamic Acid 2A [periplasm] | several | - | - | -
beta-glucuronidase reaction product export Tolfenamic Acid 2, periplasmatic | Tolfenamic Acid 2 [cytosol] → Tolfenamic Acid 2 [periplasm] | several | - | - | -
Tolfenamic Acid 2 diffusion extracellular to periplasm | Tolfenamic Acid 2 [extracellular space] ⇌ Tolfenamic Acid 2 [periplasm] | several | - | - | -
beta-glucuronidase reaction product export Tolfenamic Acid 3, periplasmatic | Tolfenamic Acid 3 [cytosol] → Tolfenamic Acid 3 [periplasm] | several | - | - | -
Tolfenamic Acid 3 diffusion extracellular to periplasm | Tolfenamic Acid 3 [extracellular space] ⇌ Tolfenamic Acid 3 [periplasm] | several | - | - | -
beta-glucuronidase reaction product export Tolfenamic Acid 4, periplasmatic | Tolfenamic Acid 4 [cytosol] → Tolfenamic Acid 4 [periplasm] | several | - | - | -
Tolfenamic Acid 4 diffusion extracellular to periplasm | Tolfenamic Acid 4 [extracellular space] ⇌ Tolfenamic Acid 4 [periplasm] | several | - | - | -
N-(2-Hydroxymethyl-3-Chlorophenyl)-Anthranilic Acid  diffusion extracellular to periplasm | N-(2-Hydroxymethyl-3-Chlorophenyl)-Anthranilic Acid [extracellular space] ⇌ N-(2-Hydroxymethyl-3-Chlorophenyl)-Anthranilic Acid [periplasm] | several | - | - | -
Glucuronate transport in via proton symport N-(2-Hydroxymethyl-3-Chlorophenyl)-Anthranilic Acid, periplasmatic | proton [periplasm] + N-(2-Hydroxymethyl-3-Chlorophenyl)-Anthranilic Acid [periplasm] → proton [cytosol] + N-(2-Hydroxymethyl-3-Chlorophenyl)-Anthranilic Acid [cytosol] | several | - | - | -
N-(2-Hydroxymethyl-3-Chloro-4-Hydroxyphenyl)-Anthranilic Acid  diffusion extracellular to periplasm | N-(2-Hydroxymethyl-3-Chloro-4-Hydroxyphenyl)-Anthranilic Acid [extracellular space] ⇌ N-(2-Hydroxymethyl-3-Chloro-4-Hydroxyphenyl)-Anthranilic Acid [periplasm] | several | - | - | -
Glucuronate transport in via proton symport N-(2-Hydroxymethyl-3-Chloro-4-Hydroxyphenyl)-Anthranilic Acid, periplasmatic | proton [periplasm] + N-(2-Hydroxymethyl-3-Chloro-4-Hydroxyphenyl)-Anthranilic Acid [periplasm] → proton [cytosol] + N-(2-Hydroxymethyl-3-Chloro-4-Hydroxyphenyl)-Anthranilic Acid [cytosol] | several | - | - | -
N-(2-Formyl-3-Chlorophenyl) Anthranilic Acid  diffusion extracellular to periplasm | N-(2-Formyl-3-Chlorophenyl) Anthranilic Acid [extracellular space] ⇌ N-(2-Formyl-3-Chlorophenyl) Anthranilic Acid [periplasm] | several | - | - | -
Glucuronate transport in via proton symport N-(2-Formyl-3-Chlorophenyl) Anthranilic Acid, periplasmatic | proton [periplasm] + N-(2-Formyl-3-Chlorophenyl) Anthranilic Acid [periplasm] → proton [cytosol] + N-(2-Formyl-3-Chlorophenyl) Anthranilic Acid [cytosol] | several | - | - | -
Tolfenamic Acid M4A diffusion extracellular to periplasm | Tolfenamic Acid M4A [extracellular space] ⇌ Tolfenamic Acid M4A [periplasm] | several | - | - | -
Glucuronate transport in via proton symport Tolfenamic Acid M4A, periplasmatic | proton [periplasm] + Tolfenamic Acid M4A [periplasm] → proton [cytosol] + Tolfenamic Acid M4A [cytosol] | several | - | - | -
N-(2-Methyl-3- Chloro-4-Hydroxyphenyl)-Anthranilic Acid  diffusion extracellular to periplasm | N-(2-Methyl-3- Chloro-4-Hydroxyphenyl)-Anthranilic Acid [extracellular space] ⇌ N-(2-Methyl-3- Chloro-4-Hydroxyphenyl)-Anthranilic Acid [periplasm] | several | - | - | -
Glucuronate transport in via proton symport N-(2-Methyl-3- Chloro-4-Hydroxyphenyl)-Anthranilic Acid, periplasmatic | proton [periplasm] + N-(2-Methyl-3- Chloro-4-Hydroxyphenyl)-Anthranilic Acid [periplasm] → proton [cytosol] + N-(2-Methyl-3- Chloro-4-Hydroxyphenyl)-Anthranilic Acid [cytosol] | several | - | - | -
Tolfenamic Acid M5A diffusion extracellular to periplasm | Tolfenamic Acid M5A [extracellular space] ⇌ Tolfenamic Acid M5A [periplasm] | several | - | - | -
Glucuronate transport in via proton symport Tolfenamic Acid M5A, periplasmatic | proton [periplasm] + Tolfenamic Acid M5A [periplasm] → proton [cytosol] + Tolfenamic Acid M5A [cytosol] | several | - | - | -
Tolfenamic Acid M5B diffusion extracellular to periplasm | Tolfenamic Acid M5B [extracellular space] ⇌ Tolfenamic Acid M5B [periplasm] | several | - | - | -
Glucuronate transport in via proton symport Tolfenamic Acid M5B, periplasmatic | proton [periplasm] + Tolfenamic Acid M5B [periplasm] → proton [cytosol] + Tolfenamic Acid M5B [cytosol] | several | - | - | -
N-(2-Methyl-3-Chloro-5-Hydroxyphenyl)-Anthranilic Acid  diffusion extracellular to periplasm | N-(2-Methyl-3-Chloro-5-Hydroxyphenyl)-Anthranilic Acid [extracellular space] ⇌ N-(2-Methyl-3-Chloro-5-Hydroxyphenyl)-Anthranilic Acid [periplasm] | several | - | - | -
Glucuronate transport in via proton symport N-(2-Methyl-3-Chloro-5-Hydroxyphenyl)-Anthranilic Acid, periplasmatic | proton [periplasm] + N-(2-Methyl-3-Chloro-5-Hydroxyphenyl)-Anthranilic Acid [periplasm] → proton [cytosol] + N-(2-Methyl-3-Chloro-5-Hydroxyphenyl)-Anthranilic Acid [cytosol] | several | - | - | -
beta-glucuronidase reaction product export N-(2-Methyl-3-Chloro-5-Hydroxyphenyl)-Anthranilic Acid, periplasmatic | N-(2-Methyl-3-Chloro-5-Hydroxyphenyl)-Anthranilic Acid [cytosol] → N-(2-Methyl-3-Chloro-5-Hydroxyphenyl)-Anthranilic Acid [periplasm] | several | - | - | -
N-(2-Carboxy-3-Chlorophenyl)-Anthranilic Acid  diffusion extracellular to periplasm | N-(2-Carboxy-3-Chlorophenyl)-Anthranilic Acid [extracellular space] ⇌ N-(2-Carboxy-3-Chlorophenyl)-Anthranilic Acid [periplasm] | several | - | - | -
Glucuronate transport in via proton symport N-(2-Carboxy-3-Chlorophenyl)-Anthranilic Acid, periplasmatic | proton [periplasm] + N-(2-Carboxy-3-Chlorophenyl)-Anthranilic Acid [periplasm] → proton [cytosol] + N-(2-Carboxy-3-Chlorophenyl)-Anthranilic Acid [cytosol] | several | - | - | -
N-(2-Methyl-3-Chloro-4-Metoxyphenyl)-Anthranilic Acid  diffusion extracellular to periplasm | N-(2-Methyl-3-Chloro-4-Metoxyphenyl)-Anthranilic Acid [extracellular space] ⇌ N-(2-Methyl-3-Chloro-4-Metoxyphenyl)-Anthranilic Acid [periplasm] | several | - | - | -
Glucuronate transport in via proton symport N-(2-Methyl-3-Chloro-4-Metoxyphenyl)-Anthranilic Acid, periplasmatic | proton [periplasm] + N-(2-Methyl-3-Chloro-4-Metoxyphenyl)-Anthranilic Acid [periplasm] → proton [cytosol] + N-(2-Methyl-3-Chloro-4-Metoxyphenyl)-Anthranilic Acid [cytosol] | several | - | - | -
beta-glucuronidase reaction product export Tolfenamic Acid, periplasmatic | Tolfenamic Acid [cytosol] → Tolfenamic Acid [periplasm] | several | - | - | -
Tolfenamic Acid diffusion extracellular to periplasm | Tolfenamic Acid [extracellular space] ⇌ Tolfenamic Acid [periplasm] | several | - | - | -
Telmisartan Glucuronide diffusion extracellular to periplasm | Telmisartan Glucuronide [extracellular space] ⇌ Telmisartan Glucuronide [periplasm] | several | - | - | -
Glucuronate transport in via proton symport Telmisartan Glucuronide, periplasmatic | proton [periplasm] + Telmisartan Glucuronide [periplasm] → proton [cytosol] + Telmisartan Glucuronide [cytosol] | several | - | - | -
beta-glucuronidase reaction product export Telmisartan, periplasmatic | Telmisartan [cytosol] → Telmisartan [periplasm] | several | - | - | -
Telmisartan diffusion extracellular to periplasm | Telmisartan [extracellular space] ⇌ Telmisartan [periplasm] | several | - | - | -
beta-glucuronidase reaction product export thiomethyl-conjugate-acetaminophen, periplasmatic | thiomethyl-conjugate-acetaminophen [cytosol] → thiomethyl-conjugate-acetaminophen [periplasm] | several | - | - | -
thiomethyl-conjugate-acetaminophen diffusion extracellular to periplasm | thiomethyl-conjugate-acetaminophen [extracellular space] ⇌ thiomethyl-conjugate-acetaminophen [periplasm] | several | - | - | -
Trimethylamine N-oxide diffusion extracellular to periplasm | Trimethylamine N-oxide [extracellular space] ⇌ Trimethylamine N-oxide [periplasm] | several | - | - | -
trimethylamine diffusion extracellular to periplasm | trimethylamine [extracellular space] ⇌ trimethylamine [periplasm] | several | - | - | -
Tolcapone N-Acetyl Amino Glucuronide diffusion extracellular to periplasm | Tolcapone N-Acetyl Amino Glucuronide [extracellular space] ⇌ Tolcapone N-Acetyl Amino Glucuronide [periplasm] | several | - | - | -
Glucuronate transport in via proton symport Tolcapone N-Acetyl Amino Glucuronide, periplasmatic | proton [periplasm] + Tolcapone N-Acetyl Amino Glucuronide [periplasm] → proton [cytosol] + Tolcapone N-Acetyl Amino Glucuronide [cytosol] | several | - | - | -
beta-glucuronidase reaction product export Tolcapone N-Acetyl Amino Metabolite, periplasmatic | Tolcapone N-Acetyl Amino Metabolite [cytosol] → Tolcapone N-Acetyl Amino Metabolite [periplasm] | several | - | - | -
Tolcapone N-Acetyl Amino Metabolite diffusion extracellular to periplasm | Tolcapone N-Acetyl Amino Metabolite [extracellular space] ⇌ Tolcapone N-Acetyl Amino Metabolite [periplasm] | several | - | - | -
Tolcapone Amine Glucuronide diffusion extracellular to periplasm | Tolcapone Amine Glucuronide [extracellular space] ⇌ Tolcapone Amine Glucuronide [periplasm] | several | - | - | -
Glucuronate transport in via proton symport Tolcapone Amine Glucuronide, periplasmatic | proton [periplasm] + Tolcapone Amine Glucuronide [periplasm] → proton [cytosol] + Tolcapone Amine Glucuronide [cytosol] | several | - | - | -
beta-glucuronidase reaction product export Tolcapone Amine Derivative, periplasmatic | Tolcapone Amine Derivative [cytosol] → Tolcapone Amine Derivative [periplasm] | several | - | - | -
Tolcapone Amine Derivative diffusion extracellular to periplasm | Tolcapone Amine Derivative [extracellular space] ⇌ Tolcapone Amine Derivative [periplasm] | several | - | - | -
Tolcapone 3-Beta-D-Glucuronide diffusion extracellular to periplasm | Tolcapone 3-Beta-D-Glucuronide [extracellular space] ⇌ Tolcapone 3-Beta-D-Glucuronide [periplasm] | several | - | - | -
Glucuronate transport in via proton symport Tolcapone 3-Beta-D-Glucuronide, periplasmatic | proton [periplasm] + Tolcapone 3-Beta-D-Glucuronide [periplasm] → proton [cytosol] + Tolcapone 3-Beta-D-Glucuronide [cytosol] | several | - | - | -
beta-glucuronidase reaction product export Tolcapone?Ñ?è, periplasmatic | Tolcapone [cytosol] → Tolcapone [periplasm] | several | - | - | -
Tolcapone?Ñ?è diffusion extracellular to periplasm | Tolcapone [extracellular space] ⇌ Tolcapone [periplasm] | several | - | - | -
beta-glucuronidase reaction product export Tempol Hydroxylamine, periplasmatic | Tempol Hydroxylamine [cytosol] → Tempol Hydroxylamine [periplasm] | several | - | - | -
Tempol Hydroxylamine diffusion extracellular to periplasm | Tempol Hydroxylamine [extracellular space] ⇌ Tempol Hydroxylamine [periplasm] | several | - | - | -
Tempol 1-O-Glucuronide And 4-O-Glucoside diffusion extracellular to periplasm | Tempol 1-O-Glucuronide And 4-O-Glucoside [extracellular space] ⇌ Tempol 1-O-Glucuronide And 4-O-Glucoside [periplasm] | several | - | - | -
Glucuronate transport in via proton symport Tempol 1-O-Glucuronide And 4-O-Glucoside, periplasmatic | proton [periplasm] + Tempol 1-O-Glucuronide And 4-O-Glucoside [periplasm] → proton [cytosol] + Tempol 1-O-Glucuronide And 4-O-Glucoside [cytosol] | several | - | - | -
Tempol 4-O-Glucuronide diffusion extracellular to periplasm | Tempol 4-O-Glucuronide [extracellular space] ⇌ Tempol 4-O-Glucuronide [periplasm] | several | - | - | -
Glucuronate transport in via proton symport Tempol 4-O-Glucuronide, periplasmatic | proton [periplasm] + Tempol 4-O-Glucuronide [periplasm] → proton [cytosol] + Tempol 4-O-Glucuronide [cytosol] | several | - | - | -
beta-glucuronidase reaction product export Tempol 4-O-Glucoside, periplasmatic | Tempol 4-O-Glucoside [cytosol] → Tempol 4-O-Glucoside [periplasm] | several | - | - | -
Tempol 4-O-Glucoside diffusion extracellular to periplasm | Tempol 4-O-Glucoside [extracellular space] ⇌ Tempol 4-O-Glucoside [periplasm] | several | - | - | -
Trehalose diffusion extracellular to periplasm | Trehalose [extracellular space] ⇌ Trehalose [periplasm] | several | - | - | -
trehalose transport via PEP:Pyr PTS, periplasmatic | Phosphoenolpyruvate [cytosol] + Trehalose [periplasm] → Pyruvate [cytosol] + alpha,alpha-Trehalose 6-phosphate [cytosol] | several | 2.7.1.69 | - | -
L-tryptophan diffusion extracellular to periplasm | L-tryptophan [extracellular space] ⇌ L-tryptophan [periplasm] | several | - | - | -
L-tryptophan reversible transport via proton symport, periplasmatic | proton [periplasm] + L-tryptophan [periplasm] ⇌ proton [cytosol] + L-tryptophan [cytosol] | several | - | - | -
thiomethyl-sulphoxide-acetaminophen-glucuronide diffusion extracellular to periplasm | thiomethyl-sulphoxide-acetaminophen-glucuronide [extracellular space] ⇌ thiomethyl-sulphoxide-acetaminophen-glucuronide [periplasm] | several | - | - | -
Glucuronate transport in via proton symport thiomethyl-sulphoxide-acetaminophen-glucuronide, periplasmatic | proton [periplasm] + thiomethyl-sulphoxide-acetaminophen-glucuronide [periplasm] → proton [cytosol] + thiomethyl-sulphoxide-acetaminophen-glucuronide [cytosol] | several | - | - | -
thiosulfate(2-) diffusion extracellular to periplasm | thiosulfate(2-) [extracellular space] ⇌ thiosulfate(2-) [periplasm] | several | - | - | -
thiosulfate transport via ABC system, periplasmatic | ATP [cytosol] + Water [cytosol] + thiosulfate(2-) [periplasm] → ADP [cytosol] + proton [cytosol] + hydrogenphosphate [cytosol] + thiosulfate(2-) [cytosol] | several | 3.6.3.25 | - | -
tetradecanoate (n-C14:0) diffusion extracellular to periplasm | tetradecanoate (n-C14:0) [extracellular space] ⇌ tetradecanoate (n-C14:0) [periplasm] | several | - | - | -
Tetradecanoate transport via proton symport, periplasmatic | proton [periplasm] + tetradecanoate (n-C14:0) [periplasm] → proton [cytosol] + tetradecanoate (n-C14:0) [cytosol] | several | - | - | -
L-tyrosine diffusion extracellular to periplasm | L-tyrosine [extracellular space] ⇌ L-tyrosine [periplasm] | several | - | - | -
L-tyrosine reversible transport via proton symport, periplasmatic | proton [periplasm] + L-tyrosine [periplasm] ⇌ proton [cytosol] + L-tyrosine [cytosol] | several | - | - | -
uracil diffusion extracellular to periplasm | uracil [extracellular space] ⇌ uracil [periplasm] | several | - | - | -
uracil transport in via proton symport, periplasmatic | proton [periplasm] + uracil [periplasm] → proton [cytosol] + uracil [cytosol] | several | - | - | -
Uridine diffusion extracellular to periplasm | Uridine [extracellular space] ⇌ Uridine [periplasm] | several | - | - | -
Uridine Transport in via Proton Symport Reversible, periplasmatic | proton [periplasm] + Uridine [periplasm] ⇌ proton [cytosol] + Uridine [cytosol] | several | - | - | -
L-valine diffusion extracellular to periplasm | L-valine [extracellular space] ⇌ L-valine [periplasm] | several | - | - | -
L-valine transport via ABC system, periplasmatic | ATP [cytosol] + Water [cytosol] + L-valine [periplasm] → ADP [cytosol] + proton [cytosol] + hydrogenphosphate [cytosol] + L-valine [cytosol] | several | - | - | -
L-valine reversible transport via proton symport, periplasmatic | proton [periplasm] + L-valine [periplasm] ⇌ proton [cytosol] + L-valine [cytosol] | several | - | - | -
Xanthine diffusion extracellular to periplasm | Xanthine [extracellular space] ⇌ Xanthine [periplasm] | several | - | - | -
xanthine transport in via proton symport, periplasmatic | proton [periplasm] + Xanthine [periplasm] → proton [cytosol] + Xanthine [cytosol] | several | - | - | -
xanthosine diffusion extracellular to periplasm | xanthosine [extracellular space] ⇌ xanthosine [periplasm] | several | - | - | -
Xanthosine transport via proton symport (periplasm), periplasmatic | proton [periplasm] + xanthosine [periplasm] ⇌ proton [cytosol] + xanthosine [cytosol] | several | - | - | -
aldehydo-D-xylose diffusion extracellular to periplasm | aldehydo-D-xylose [extracellular space] ⇌ aldehydo-D-xylose [periplasm] | several | - | - | -
D-xylose transport via ABC system, periplasmatic | ATP [cytosol] + Water [cytosol] + aldehydo-D-xylose [periplasm] → ADP [cytosol] + proton [cytosol] + hydrogenphosphate [cytosol] + aldehydo-D-xylose [cytosol] | several | - | - | -
D-Xylose Reversible Transport, periplasmatic | aldehydo-D-xylose [periplasm] ⇌ aldehydo-D-xylose [cytosol] | several | - | - | -
Zinc diffusion extracellular to periplasm | Zinc [extracellular space] ⇌ Zinc [periplasm] | several | - | - | -
zinc transport via ABC system, periplasmatic | ATP [cytosol] + Water [cytosol] + Zinc [periplasm] → ADP [cytosol] + proton [cytosol] + hydrogenphosphate [cytosol] + Zinc [cytosol] | several | 3.6.3.5 | - | -